Nostoc-punctiforme (paromita98/RECONSTRUCTION-OF-GENOME-SCALE-METABOLIC-MODEL): L-ascorbate biosynthesis IV (animals, D-glucuronate pathway)
Organism: Nostoc punctiforme
9 reactions and 2 genes.

1. rxn00449, EC 1.1.3.8
   H+ + L-Ascorbate → L-xylo-Hexulonolactone  (cytosol)
   Genes: NC_010628_1_4203080_4204384
   MetaNetX MNXR106625

2. D-Glucono-1,5-lactone lactonohydrolase, EC 3.1.1.17, 3.1.1.18
   H2O + Gluconolactone → H+ + GLCN  (cytosol)
   Genes: NC_010628_1_7490903_7490055
   KEGG R01519; MetaNetX MNXR107037

3. L-Arabinono-1,5-lactone lactonohydrolase, EC 3.1.1.17, 3.1.1.18
   H2O + L-Arabinono-1,5-lactone → H+ + L-Arabinonate  (cytosol)
   Genes: NC_010628_1_7490903_7490055

4. L-Gulono-1,4-lactone lactonohydrolase, EC 3.1.1.17, 3.1.1.18
   H2O + L-Gulonolactone ⇌ H+ + Gulonate  (cytosol)
   Genes: NC_010628_1_7490903_7490055
   KEGG R02933; MetaNetX MNXR100250

5. L-Gulonate:NADP+ 6-oxidoreductase, EC 1.1.1.19
   NADP + Gulonate ⇌ H+ + NADPH + Glucuronate  (cytosol)
   KEGG R01481; MetaNetX MNXR100472

6. L-Gulonate:NADP+ 6-oxidoreductase, EC 1.1.1.19
   NADP + Gulonate ⇌ H+ + NADPH + beta-D-Glucuronic acid  (cytosol)

7. L-gulono-1,4-lactone:oxygen 2-oxidoreductase, EC 1.1.3.8
   O2 + L-Gulonolactone → H2O2 + L-xylo-Hexulonolactone  (cytosol)
   Genes: NC_010628_1_4203080_4204384
   MetaNetX MNXR108006

8. epsilon-Caprolactone lactonohydrolase, EC 3.1.1.17, 3.1.1.18
   H2O + 2-Oxepanone → H+ + 6-Hydroxyhexanoate  (cytosol)
   Genes: NC_010628_1_7490903_7490055
   KEGG R03751; MetaNetX MNXR108397

9. L-Dehydroascorbate lactonohydrolase, EC 3.1.1.17, 3.1.1.18
   H2O + Dehydroascorbate → 2,3-Dioxo-L-gulonate  (cytosol)
   Genes: NC_010628_1_7490903_7490055
   KEGG R04785; MetaNetX MNXR97151

Genes: NC_010628_1_4203080_4204384, NC_010628_1_7490903_7490055